Path2Models BMID000000141051: Benzoxazinoid biosynthesis
Organism: Burkholderia cenocepacia (strain MC0-3)
1 reaction and 3 genes.
The model assigns no subsystems; reactions are grouped by the KEGG pathway of their KEGG reaction, so a group may be only a fragment of its pathway. Arrows are two-way because the pipeline did not curate directions.

1. (1S,2R)-1-C-(indol-3-yl)glycerol 3-phosphate D-glyceraldehyde-3-phosphate-lyase (MNXR5141_i), EC 4.1.2.8, 4.2.1.20
   indole + D-glyceraldehyde 3-phosphate ⇌ (1S,2R)-1-C-(indol-3-yl)glycerol 3-phosphate(2-)  (intracellular)
   Genes: Bcenmc03_3568 or MetaCyc_GHD9_3646_MONOMER or MetaCyc_GHD9_3644_MONOMER